Glycine, serine and threonine metabolism in an organism or community that the file does not name
Subsystem of draft (petemeng/metagenomics-best-practices), a genome-scale metabolic model of an organism or community that the file does not name. It holds 4 reactions and 5 genes.
The model file names no subsystems; reactions are grouped by the subsystem or pathway that their identifiers have in BiGG, VMH, KEGG or MetaCyc, so a group may be only a fragment of its pathway.

- Betaine aldehyde + H2O + Nicotinamide adenine dinucleotide => Glycine betaine + 2 H+ + Nicotinamide adenine dinucleotide - reduced in the cytosol. Betaine-aldehyde dehydrogenase (EC 1.2.1.8), encoded by SGB_021__k141_29560_8.
- Glycine + H+ + Lipoylprotein S2X => S Aminomethyldihydrolipoylprotein CH6NS2X + CO2 in the cytosol. Glycine-cleavage complex (EC 1.4.4.2), encoded by SGB_021__k141_39540_2 or (SGB_021__k141_39540_2 and SGB_021__k141_41402_25) or (SGB_021__k141_10811_36 and SGB_021__k141_39540_2 and SGB_021__k141_41402_25).
- 2-Oxobutanoate + Coenzyme A + Nicotinamide adenine dinucleotide => CO2 + Nicotinamide adenine dinucleotide - reduced + Propanoyl-CoA in the cytosol. 2-Oxobutanoate dehydrogenase, cytosolic, encoded by SGB_021__k141_29315_4.
- L-Serine <=> D-Serine in the cytosol. Serine racemase (EC 5.1.1.10, 5.1.1.18), no gene assigned.